One subsystem of GFM_MEintmetabat6647_SEED_model (celawson87/reverseEcology), a genome-scale metabolic model of an organism or community that the file does not name: 10 reactions and 9 genes.
The model file names no subsystems; reactions are grouped by the subsystem or pathway that their identifiers have in BiGG, VMH, KEGG or MetaCyc, so a group may be only a fragment of its pathway.

1. 2-Dehydro-3-deoxy-D-arabino-heptonate 7-phosphate phosphate-lyase, EC 4.6.1.3
   DAHP -> H+ + 5-Dehydroquinate + Phosphate  (cytosol_0)
   Genes: kb|g.236123.CDS.690

2. 3-Dehydroquinate hydro-lyase, EC 4.2.1.10
   5-Dehydroquinate -> H2O + 3-Dehydroshikimate  (cytosol_0)
   Genes: kb|g.236123.CDS.689

3. Shikimate:NADP+ 5-oxidoreductase, EC 1.1.1.25
   NADP + Shikimate <-> H+ + 3-Dehydroshikimate + NADPH  (cytosol_0)
   Genes: kb|g.236123.CDS.694

4. 1-(2-Carboxyphenylamino)-1-deoxy-D-ribulose-5-phosphate, EC 4.1.1.48
   H+ + 1-(2-carboxyphenylamino)-1-deoxyribulose 5-phosphate -> Indoleglycerol phosphate + H2O + CO2  (cytosol_0)
   Genes: kb|g.236123.CDS.281

5. (1S,2R)-1-C-(indol-3-yl)glycerol 3-phosphate, EC 4.2.1.20
   Indoleglycerol phosphate <-> Glyceraldehyde3-phosphate + indol  (cytosol_0)
   Genes: kb|g.236123.CDS.283 and kb|g.236123.CDS.282

6. L-Serine hydro-lyase (adding indoleglycerol-phosphate), EC 4.2.1.20
   indol + L-Serine -> L-Tryptophan + H2O  (cytosol_0)
   Genes: kb|g.236123.CDS.283 and kb|g.236123.CDS.282

7. Prephenate hydro-lyase (decarboxylating), EC 4.2.1.91
   Prephenate + H+ -> H2O + CO2 + Phenylpyruvate  (cytosol_0)
   Genes: kb|g.236123.CDS.434

8. 5-O-(1-Carboxyvinyl)-3-phosphoshikimate phosphate-lyase, EC 4.2.3.5
   5-O--1-Carboxyvinyl-3-phosphoshikimate -> H+ + Phosphate + Chorismate  (cytosol_0)
   Genes: kb|g.236123.CDS.692

9. Chorismate pyruvate-lyase (amino-accepting), EC 4.1.3.27
   NH3 + Chorismate -> H+ + Pyruvate + H2O + Anthranilate  (cytosol_0)
   Genes: unknown gene and kb|g.236123.CDS.278

10. Chorismate pyruvate-lyase (amino-accepting), EC 4.1.3.27
   L-Glutamine + Chorismate -> H+ + Pyruvate + L-Glutamate + Anthranilate  (cytosol_0)
   Genes: unknown gene and kb|g.236123.CDS.278

Genes: kb|g.236123.CDS.690, kb|g.236123.CDS.283, kb|g.236123.CDS.282, kb|g.236123.CDS.281, kb|g.236123.CDS.689, kb|g.236123.CDS.434, kb|g.236123.CDS.278, kb|g.236123.CDS.692, kb|g.236123.CDS.694

Subsystem: Phenylalanine, tyrosine and tryptophan biosynthesis